Latilactobacillus_curvatus_ELA214117__testmultiplegenomes.RAST.fbamodel (TheMEMOLab/SalmonMicrobialGenomeAtlas_SMGA): Ubiquinone and other terpenoid-quinone biosynthesis
Organism: Latilactobacillus curvatus
11 reactions and 1 gene.
The model file names no subsystems; reactions are grouped by the subsystem or pathway that their identifiers have in BiGG, VMH, KEGG or MetaCyc, so a group may be only a fragment of its pathway.

1. L-Tyrosine:2-oxoglutarate aminotransferase, EC 2.6.1.1, 2.6.1.5, 2.6.1.57
   2-Oxoglutarate + L-Tyrosine ⇌ L-Glutamate + p-hydroxyphenylpyruvate  (cytosol_0)
   Genes: Latilactobacillus_curvatus_ELA214117__testmultiplegenomes.RAST.CDS.508

2. Chorismate hydroxymutase, EC 5.4.4.2, 5.4.99.6
   Chorismate → Isochorismate  (cytosol_0)
   Genes: unknown gene

3. all trans octaprenyl diphosphate 4 hydroxybenzoate 3 octaprenyltransferase, EC 2.5.1.-, 2.5.1.39
   4-Hydroxybenzoate + Farnesylfarnesylgeraniol → 3-Octaprenyl-4-hydroxybenzoate + H+ + PPi  (cytosol_0)
   Genes: unknown gene

4. 3 octaprenyl 4 hydroxybenzoate carboxy lyase, EC 4.1.1.-
   3-Octaprenyl-4-hydroxybenzoate + H+ → CO2 + 2-Octaprenylphenol  (cytosol_0)
   Genes: unknown gene

5. S adenosyl L methionine 3 all trans octaprenylbenzene 1 2 diol 2 O methyltransferase, EC 2.1.1.222
   S-Adenosyl-L-methionine + 2-Octaprenyl-6-hydroxyphenol → S-Adenosyl-homocysteine + 2-Octaprenyl-6-methoxyphenol + H+  (cytosol_0)
   Genes: unknown gene

6. rxn03396, EC 1.14.13.-
   NADPH + 2-Octaprenyl-6-methoxyphenol + O2 → H+ + NADP + H2O + 2-Octaprenyl-6-methoxy-1,4-benzoquinone  (cytosol_0)
   Genes: unknown gene

7. rxn03397_c0, EC 2.1.1.201
   S-Adenosyl-L-methionine + 2-Octaprenyl-6-methoxy-1,4-benzoquinone → 2-Octaprenyl-3-methyl-6-methoxy-1,4-benzoquinone + H+ + S-Adenosyl-homocysteine  (cytosol_0)
   Genes: unknown gene

8. 2 Octaprenyl 3 methyl 6 methoxy 1 4 benzoquinone NADPH2 oxygen oxidoreductase, EC 1.14.13.-
   2-Octaprenyl-3-methyl-6-methoxy-1,4-benzoquinone + H+ + NADPH + O2 → 2-Octaprenyl-3-methyl-5-hydroxy-6-methoxy-1,4-benzoquinone + H2O + NADP  (cytosol_0)
   Genes: unknown gene

9. 3-demethylubiquinone-9 3-o-methyltransferase, EC 2.1.1.64
   2-Octaprenyl-3-methyl-5-hydroxy-6-methoxy-1,4-benzoquinone + S-Adenosyl-L-methionine → H+ + Ubiquinone-8 + S-Adenosyl-homocysteine  (cytosol_0)
   Genes: unknown gene

10. 1R 6R 6 hydroxy 2 succinylcyclohexa 2 4 diene 1 carboxylate hydrolyase 2 succinylbenzoate forming, EC 4.2.1.113
   SHCHC → Succinylbenzoate + H2O  (cytosol_0)
   Genes: unknown gene

11. O-Succinylbenzoate:CoA ligase (AMP-forming), EC 6.2.1.26
   ATP + Succinylbenzoate + CoA → Succinylbenzoyl-CoA + PPi + H+ + AMP  (cytosol_0)
   Genes: unknown gene